bin_143 (David-Lee86/min-com-choc): PWY-8279
Organism: an organism or community that the file does not name
29 reactions and 4 genes.

- an acetoacetyl-[acp] + NADPH + H+ -> a (3R)-3-hydroxybutanoyl-[acp] + NADP+ in the cytosol. acetoacetyl-[acyl-carrier protein] reductase, encoded by (bin_143_contig14_9301_10032_+) or (bin_143_contig2_69098_69841_+).
- a (3R)-3-hydroxybutanoyl-[acp] -> H2O + a (2E)-but-2-enoyl-[acp] in the cytosol. (3R)-3-hydroxybutanoyl-[acyl-carrier-protein] hydratase, no gene assigned.
- a (2E)-but-2-enoyl-[acp] + NADPH + H+ -> a butanoyl-[acp] + NADP+ in the cytosol. crotonyl-[acyl-carrier protein] reductase (NADP), encoded by bin_143_contig2_91985_92782_-.
- a butanoyl-[acp] + a malonyl-[acp] + H+ -> a 3-oxohexanoyl-[acp] + CO2 + a soluble [acyl-carrier protein] in the cytosol. 3-oxo-hexanoyl-[acyl-carrier protein] synthase, encoded by bin_143_contig2_70701_71759_+.
- a 3-oxohexanoyl-[acp] + NADPH + H+ -> a (3R)-3-hydroxyhexanoyl-[acp] + NADP+ in the cytosol. 3-hydroxyhexanoyl-[acyl-carrier protein] reductase, encoded by (bin_143_contig14_9301_10032_+) or (bin_143_contig2_69098_69841_+).
- a (3R)-3-hydroxyhexanoyl-[acp] -> a (2E)-hex-2-enoyl-[acp] + H2O in the cytosol. (3R)-3-Hydroxybutanoyl-[acyl-carrier-protein] hydro-lyase, no gene assigned.
- a (2E)-hex-2-enoyl-[acp] + NADPH + H+ -> a hexanoyl-[acp] + NADP+ in the cytosol. trans hex-2-enoyl-[acp] reductase, encoded by bin_143_contig2_91985_92782_-.
- a hexanoyl-[acp] + a malonyl-[acp] + H+ -> a 3-oxooctanoyl-[acp] + CO2 + a soluble [acyl-carrier protein] in the cytosol. 3-oxo-octanoyl-[acyl-carrier protein] synthase, encoded by bin_143_contig2_70701_71759_+.
- a 3-oxooctanoyl-[acp] + NADPH + H+ -> a (3R)-3-hydroxyoctanoyl-[acp] + NADP+ in the cytosol. 3-oxo-octanoyl-[acyl-carrier protein] reductase, encoded by (bin_143_contig14_9301_10032_+) or (bin_143_contig2_69098_69841_+).
- a (3R)-3-hydroxyoctanoyl-[acp] -> a (2E)-oct-2-enoyl-[acp] + H2O in the cytosol. (3R)-3-hydroxyoctanoyl-[acyl-carrier protein] hydro-lyase (oct-2-enoyl-[acyl-carrier protein]-forming), no gene assigned.
- a (2E)-oct-2-enoyl-[acp] + NADPH + H+ -> an octanoyl-[acp] + NADP+ in the cytosol. trans oct-2-enoyl-[acyl-carrier protein] reductase, encoded by bin_143_contig2_91985_92782_-.
- an octanoyl-[acp] + a malonyl-[acp] + H+ -> a 3-oxodecanoyl-[acp] + CO2 + a soluble [acyl-carrier protein] in the cytosol. 3-oxo-decanoyl-[acyl-carrier protein] synthase, encoded by bin_143_contig2_70701_71759_+.
- a 3-oxodecanoyl-[acp] + NADPH + H+ -> a (3R)-3-hydroxydecanoyl-[acp] + NADP+ in the cytosol. 3-oxo-decanoyl-[acyl-carrier protein] reductase, encoded by (bin_143_contig14_9301_10032_+) or (bin_143_contig2_69098_69841_+).
- a (3R)-3-hydroxydecanoyl-[acp] -> a (2E)-dec-2-enoyl-[acp] + H2O in the cytosol. (3R)-3-hydroxydecanoyl-[acyl-carrier protein] hydro-lyase, no gene assigned.
- a (2E)-dec-2-enoyl-[acp] + NADPH + H+ -> a decanoyl-[acp] + NADP+ in the cytosol. trans-Δ2-decenoyl-[acp]reductase, encoded by bin_143_contig2_91985_92782_-.
- a decanoyl-[acp] + a malonyl-[acp] + H+ -> a 3-oxododecanoyl-[acp] + CO2 + a soluble [acyl-carrier protein] in the cytosol. 3-oxo-dodecanoyl-[acyl-carrier protein] synthase, encoded by bin_143_contig2_70701_71759_+.
- a 3-oxododecanoyl-[acp] + NADPH + H+ -> a (3R)-3-hydroxydodecanoyl-[acp] + NADP+ in the cytosol. 3-oxo-dodecanoyl-[acyl-carrier protein] reductase, encoded by (bin_143_contig14_9301_10032_+) or (bin_143_contig2_69098_69841_+).
- a (3R)-3-hydroxydodecanoyl-[acp] -> a (2E)-dodec-2-enoyl-[acp] + H2O in the cytosol. (3R)-3-Hydroxybutanoyl-[acyl-carrier-protein] hydro-lyase, no gene assigned.
- a (2E)-dodec-2-enoyl-[acp] + NADPH + H+ -> a dodecanoyl-[acp] + NADP+ in the cytosol. trans dodec-2-enoyl-[acyl-carrier protein] reductase, encoded by bin_143_contig2_91985_92782_-.
- a dodecanoyl-[acp] + a malonyl-[acp] + H+ -> a 3-oxotetradecanoyl-[acp] + CO2 + a soluble [acyl-carrier protein] in the cytosol. dodecanoyl-[acyl-carrier-protein]:malonyl-[acyl-carrier-protein], encoded by bin_143_contig2_70701_71759_+.
- a 3-oxotetradecanoyl-[acp] + NADPH + H+ -> a (3R)-3-hydroxytetradecanoyl-[acp] + NADP+ in the cytosol. 3-oxo-meristoyl-[acyl-carrier protein] reductase, encoded by (bin_143_contig14_9301_10032_+) or (bin_143_contig2_69098_69841_+).
- a (3R)-3-hydroxytetradecanoyl-[acp] -> a (2E)-tetradec-2-enoyl-[acp] + H2O in the cytosol. (3R)-3-Hydroxypalmitoyl-[acyl-carrier-protein] hydro-lyase, no gene assigned.
- a (2E)-tetradec-2-enoyl-[acp] + NADPH + H+ -> a myristoyl-[acp] + NADP+ in the cytosol. trans tetradec-2-enoyl-[acyl-carrier-protein] reductase, encoded by bin_143_contig2_91985_92782_-.
- a myristoyl-[acp] + a malonyl-[acp] + H+ -> a 3-oxohexadecanoyl-[acp] + CO2 + a soluble [acyl-carrier protein] in the cytosol. 3-oxo-palmitoyl-[acyl-carrier protein] synthase, encoded by bin_143_contig2_70701_71759_+.
- a 3-oxohexadecanoyl-[acp] + NADPH + H+ -> a (3R)-3-hydroxyhexadecanoyl-[acp] + NADP+ in the cytosol. 3-oxo-palmitoyl-[acyl-carrier protein] reductase, encoded by (bin_143_contig14_9301_10032_+) or (bin_143_contig2_69098_69841_+).
- a (3R)-3-hydroxyhexadecanoyl-[acp] -> H2O + a (2E)-hexadec-2-enoyl-[acp] in the cytosol. (3R)-3-hydroxypalmitoyl-[acyl-carrier protein] hydro-lyase (hexadec-2-enoyl-[acyl-carrier protein]-forming), no gene assigned.
- a (2E)-hexadec-2-enoyl-[acp] + NADPH + H+ -> a palmitoyl-[acp] + NADP+ in the cytosol. trans hexadecenoyl-[acp] reductase (NADPH, B-specific), encoded by bin_143_contig2_91985_92782_-.
- a palmitoyl-[acp] + H2O -> palmitate + a soluble [acyl-carrier protein] + H+ in the cytosol. fatty-acyl-ACP hydrolase, no gene assigned.
- palmitate + CoA + ATP -> palmitoyl-CoA + diphosphate + AMP in the cytosol. Palmitate:CoA ligase (AMP-forming), no gene assigned.

Genes: bin_143_contig2_91985_92782_-, bin_143_contig2_70701_71759_+, bin_143_contig14_9301_10032_+, bin_143_contig2_69098_69841_+